Reactions with no subsystem in Bacillus cereus BAG4O 1
Subsystem of AGORA2 Bacillus cereus BAG4O 1, a genome-scale metabolic model of Bacillus cereus BAG4O 1, version 2.01. It holds 30 reactions and 79 genes.

reaction | equation | compartment | EC | gene rule | PMID
ATP synthase (four protons for one ATP) | ADP [cytosol] + 4 proton [extracellular space] + hydrogenphosphate [cytosol] => ATP [cytosol] + Water [cytosol] + 3 proton [cytosol] | several | 3.6.3.14 | IE7_RS25940 and (IE7_RS23360 or IE7_RS25970 or IE7_RS15960 or IE7_RS04435) and unknown gene and IE7_RS25945 and (WP_000847211.1 or IE7_RS25930) and unknown genes and IE7_RS25950 and IE7_RS25935 | -
cytochrome oxidase bd (ubiquinol-8: 2 protons) | 2 proton [cytosol] + 0.5 O2 [cytosol] + Ubiquinol-8 [cytosol] => Water [cytosol] + 2 proton [extracellular space] + Ubiquinone-8 [cytosol] | several | 1.10.3.14 | 1053185.3.1713_17.peg or 1053185.3.1714_19.peg or 1053185.3.4702.peg or 1053185.3.4703_19.peg or 1053185.3.5088_17.peg or 1053185.3.5089_19.peg | -
menaquinol oxidase (7:2 protons) | 4 proton [cytosol] + Menaquinol 7 [cytosol] + 0.5 O2 [cytosol] => Water [cytosol] + 4 proton [extracellular space] + Menaquinone 7 [cytosol] | several | 1.10.3.12 | IE7_RS02960 and IE7_RS02965 and IE7_RS02950 and IE7_RS02955 | -
Cytochrome-c reductase (menaquinol 7: 3 protons) | 2 Ferricytochrome c [cytosol] + proton [cytosol] + Menaquinol 7 [cytosol] <=> 2 Ferrocytochrome C [cytosol] + 3 proton [extracellular space] + Menaquinone 7 [cytosol] | several | 1.10.2.2 | IE7_RS07045 and IE7_RS07050 and IE7_RS07055 | -
cytochrome-c oxidase (2 protons) | 2 Ferrocytochrome C + 2 proton + 0.5 O2 => 2 Ferricytochrome c + Water | cytosol | 1.9.3.1 | IE7_RS19215 or IE7_RS19200 or IE7_RS19210 or IE7_RS19205 | -
cytochrome-c oxidase (H+/e- = 2) | 2 Ferrocytochrome C [cytosol] + 6 proton [cytosol] + 0.5 O2 [cytosol] => 2 Ferricytochrome c [cytosol] + Water [cytosol] + 4 proton [extracellular space] | several | 1.9.3.1 | IE7_RS19205 and IE7_RS19210 and IE7_RS19200 and IE7_RS19215 | -
FMNH2-dependent monooxygenase | Reduced FMN + Isethionic acid + O2 => FMN + glycolaldehyde + Water + proton + Sulfite | cytosol | 1.14.14.5 | WP_000422260.1 or IE7_RS13895 or IE7_RS27670 or WP_000608546.1 | -
FMNH2-dependent monooxygenase (methanesulfonate) | Reduced FMN + methanesulfonate + O2 => formaldehyde + FMN + Water + proton + Sulfite | cytosol | 1.14.14.34, 1.14.14.5, 1.14.14. | WP_000422260.1 or IE7_RS13895 or WP_000608546.1 or IE7_RS27670 | -
FMNH2-dependent monooxygenase (ethanesulfonate) | ethanesulfonate + Reduced FMN + O2 => Acetaldehyde + FMN + Water + proton + Sulfite | cytosol | - | IE7_RS27670 or WP_000608546.1 or WP_000422260.1 or IE7_RS13895 | -
FMNH2-dependent monooxygenase (butanesulfonate) | butanesulfonate + Reduced FMN + O2 => Butanal + FMN + Water + proton + Sulfite | cytosol | 1.14.14.5 | WP_000422260.1 or IE7_RS13895 or WP_000608546.1 or IE7_RS27670 | -
FMN-dependent monooxygenase (hexanesulfonate) | Reduced FMN + hexanesulfonate + O2 => FMN + Water + proton + hexanal + Sulfite | cytosol | - | IE7_RS27670 or WP_000608546.1 or WP_000422260.1 or IE7_RS13895 | -
FMNH2-dependent monooxygenase (sulfoacetate) | Reduced FMN + O2 + sulfoacetate => FMN + glyoxylate + Water + proton + Sulfite | cytosol | - | IE7_RS27670 or WP_000608546.1 or WP_000422260.1 or IE7_RS13895 | -
Fe2 NAD oxidoreductase | 2 Fe2+ + proton + Nicotinamide adenine dinucleotide <=> 2 Fe3+ + Nicotinamide adenine dinucleotide - reduced | cytosol | - | IE7_RS24765 or IE7_RS09090 | -
bio1 | 0.0079397 10-Formyltetrahydrofolate + 0.0079397 2-Demethylmenaquinone 8 + 0.0079397 5-Methyltetrahydrofolate + 0.0079397 acyl carrier protein + 0.0018061 Peptidoglycan polymer (n subunits) + 0.0079397 Adenosylcobalamin + 0.0018061 Anteisoheptadecanoyllipoteichoic acid (n=24), linked, unsubstituted + 0.0018061 Anteisoheptadecanoyllipoteichoic acid (n=24), linked, N-acetyl-D-glucosamine + 0.0018061 Anteisoheptadecanoyllipoteichoic acid (n=24), linked, D-alanine substituted + 0.0018061 Anteisoheptadecanoyllipoteichoic acid (n=24), linked, glucose substituted + 0.26756 L-alanine + 0.0079397 S-Adenosyl-L-methionine + 0.1934 L-arginine + 0.14833 L-asparagine + 0.14833 L-aspartate + 41.2914 ATP + 0.0079397 calcium(2+) + 0.0079397 Chloride + 0.0085871 cardiolipin (tetraoctadecanoyl, n-C18:0) + 0.0085871 cardiolipin (14-methyl-hexadecanoyl, anteiso-C17) + 0.0085871 cardiolipin (15-methyl-hexadecanoyl, iso-C17) + 0.0079397 Coenzyme A + 0.0079397 Co2+ + 0.026124 CTP + 0.0079397 Cu2+ + 0.056954 L-cysteine + 0.017202 dATP + 0.0096758 dCTP + 0.0096758 dGTP + DNA replication + 0.017202 dTTP + 0.0079397 Flavin adenine dinucleotide oxidized + 0.0079397 Fe2+ + 0.0079397 Fe3+ + 0.261 L-glutamine + 0.261 L-glutamate + 0.40933 Glycine + 0.0018061 glycerol teichoic acid (n=45), linked, unsubstituted + 0.0018061 glycerol teichoic acid (n=45), linked, D-ala substituted + 0.0018061 glycerol teichoic acid (n=45), linked, glucose substituted + 0.0079397 Reduced glutathione + 0.042403 GTP + 41.257 proton + 0.081948 L-histidine + 0.0018061 Isoheptadecanoyllipoteichoic acid (n=24), linked, unsubstituted + 0.0018061 Isoheptadecanoyllipoteichoic acid (n=24), linked, N-acetyl-D-glucosamine + 0.0018061 Isoheptadecanoyllipoteichoic acid (n=24), linked, D-alanine substituted + 0.0018061 Isoheptadecanoyllipoteichoic acid (n=24), linked, glucose substituted + 0.27043 L-isoleucine + 0.0079397 potassium + 0.34746 L-leucine + 0.3237 L-lysine + 0.1135 L-methionine + 0.0079397 magnesium + 0.0079397 Mn2+ + 0.0079397 Menaquinone 8 + 0.0079397 Nicotinamide adenine dinucleotide + 0.0079397 Nicotinamide adenine dinucleotide phosphate + 0.0085871 phosphatidylethanolamine (dioctadecanoyl, n-C18:0) + 0.0085871 Phosphatidylethanolamine (14-methyl-hexadecanoyl, anteiso-C17) + 0.0085871 Phosphatidylethanolamine (15-methyl-hexadecanoyl, iso-C17) + 0.0085871 Phosphatidylglycerol (dioctadecanoyl, n-C18:0) + 0.0085871 Phosphatidylglycerol (14-methyl-hexadecanoyl, anteiso-C17) + 0.0085871 Phosphatidylglycerol (15-methyl-hexadecanoyl, iso-C17) + 0.17619 L-phenylalanine + 0.0079397 Protoheme + 0.16103 L-proline + Protein biosynthesis + 0.0079397 Putrescine + 0.0079397 Pyridoxal 5-phosphate + 0.0079397 Ubiquinone-8 + 0.0079397 Riboflavin + RNA transcription + 0.21675 L-serine + 0.0079397 Siroheme + 0.0079397 sulfate + 0.0079397 Spermidine + 0.0018061 Stearoyllipoteichoic acid (n=24), linked, unsubstituted + 0.0018061 Stearoyllipoteichoic acid (n=24), linked, N-acetyl-D-glucosamine + 0.0018061 Stearoyllipoteichoic acid (n=24), linked, D-alanine substituted + 0.0018061 Stearoyllipoteichoic acid (n=24), linked, glucose substituted + 0.0018061 minor teichoic acid (acetylgalactosamine glucose phosphate, n=30) + 0.001806 teichuronic acid (GlcA + GalNac, 45 repeating unit) + 0.0079397 5,6,7,8-Tetrahydrofolate + 0.0079397 Thiamine diphosphate + 0.18684 L-threonine + 0.054496 L-tryptophan + 0.11104 L-tyrosine + 0.0018061 Undecaprenyl diphosphate + 0.001806 UDP-D-glucuronate + 0.028225 UTP + 0.30772 L-valine + 0.0079397 Zinc => 0.0072242 Peptidoglycan polymer (n-1 subunits) + 41.257 ADP + 0.0079397 apoprotein + Produced biomass + 0.0079397 Cobinamide + 0.0079397 5,6-Dimethylbenzimidazole + 45.354 Water + 41.2491 hydrogenphosphate + 0.1849 Diphosphate | cytosol | - | - | -
flavin reductase (NAD) | proton + Nicotinamide adenine dinucleotide - reduced + Riboflavin => Nicotinamide adenine dinucleotide + Reduced riboflavin | cytosol | 1.5.1.36, 1.5.1.41 | IE7_RS20450 | -
frdo | Reduced ferredoxin + Nicotinamide adenine dinucleotide phosphate => Oxidized ferredoxin + proton + Nicotinamide adenine dinucleotide phosphate - reduced | cytosol | 1.18.1.2 | WP_000829788.1 or WP_001078268.1 | -
hydrogenase (ubiquinone-8: 2 protons) | Hydrogen [cytosol] + 2 proton [cytosol] + Ubiquinone-8 [cytosol] => 2 proton [extracellular space] + Ubiquinol-8 [cytosol] | several | 1.12.99.6 | unknown genes and IE7_RS16145 and unknown genes and (IE7_RS08735 or WP_000448873.1 or IE7_RS23500 or WP_000381987.1 or IE7_RS25480 or WP_001286188.1) and unknown genes | -
NADH dehydrogenase (ubiquinone-8 ) | proton + Nicotinamide adenine dinucleotide - reduced + Ubiquinone-8 => Nicotinamide adenine dinucleotide + Ubiquinol-8 | cytosol | 1.6.5.3 | (WP_000856612.1 or WP_000682078.1 or WP_000215909.1 or WP_000952330.1 or IE7_RS24215 or IE7_RS24860 or WP_001110235.1 or WP_043330127.1 or IE7_RS05730 or IE7_RS24155) or IE7_RS15190 | -
NADH dehydrogenase (ubiquinone-8 & 3.5 protons) | 4.5 proton [cytosol] + Nicotinamide adenine dinucleotide - reduced [cytosol] + Ubiquinone-8 [cytosol] => 3.5 proton [extracellular space] + Nicotinamide adenine dinucleotide [cytosol] + Ubiquinol-8 [cytosol] | several | 1.6.5.3 | (IE7_RS09155 or WP_001175540.1) or unknown genes and IE7_RS25880 and IE7_RS25905 and IE7_RS25895 and unknown gene and IE7_RS25875 and IE7_RS25910 and IE7_RS25885 and IE7_RS25865 and IE7_RS25890 and IE7_RS25855 and IE7_RS25870 and IE7_RS25860) | -
NADH dehydrogenase (demethylmenaquinone-8 & 2.8 protons) | 2-Demethylmenaquinone 8 [cytosol] + 3.8 proton [cytosol] + Nicotinamide adenine dinucleotide - reduced [cytosol] => 2-Demethylmenaquinol 8 [cytosol] + 2.8 proton [extracellular space] + Nicotinamide adenine dinucleotide [cytosol] | several | 1.6.5.3 | IE7_RS09155 or WP_001175540.1 | -
NADH dehydrogenase (demethylmenaquinone-8 & 0 protons) | 2-Demethylmenaquinone 8 + proton + Nicotinamide adenine dinucleotide - reduced => 2-Demethylmenaquinol 8 + Nicotinamide adenine dinucleotide | cytosol | 1.6.5.3 | (IE7_RS24215 or WP_001110235.1 or IE7_RS24860 or WP_043330127.1 or IE7_RS05730 or IE7_RS24155 or WP_000856612.1 or WP_000682078.1 or WP_000215909.1 or WP_000952330.1) or IE7_RS15190 | -
Nitrate reductase (Ubiquinol-8) | 2 proton [cytosol] + Nitrate [cytosol] + Ubiquinol-8 [cytosol] => Water [cytosol] + 2 proton [extracellular space] + Nitrite [cytosol] + Ubiquinone-8 [cytosol] | several | 1.7.99.4 | 1053185.3.1891_1.peg or 1053185.3.1892_2.peg or 1053185.3.1893_4.peg or 1053185.3.1894_3.peg | -
nitrite Reductase (NADH) | 5 proton + 3 Nicotinamide adenine dinucleotide - reduced + Nitrite => 2 Water + 3 Nicotinamide adenine dinucleotide + Ammonium | cytosol | 1.7.1.15 | 1053185.3.1907_52.peg or 1053185.3.1908_49.peg | -
Nitrite reductase (NADP) | 5 proton + 3 Nicotinamide adenine dinucleotide phosphate - reduced + Nitrite => 2 Water + 3 Nicotinamide adenine dinucleotide phosphate + Ammonium | cytosol | 1.7.1.4 | 1053185.3.1907_52.peg or 1053185.3.1908_49.peg | -
sn-glycerol 3-phosphate:quinone oxidoreductase | Glycerol 3-phosphate + Chinone <=> Dihydroxyacetone phosphate + Hydroquinone | cytosol | - | WP_000672831.1 or WP_000161761.1 | -
Cytochrome oxidase, proton pump (Menaquinol) | 4 proton [cytosol] + Menaquinol 8 [cytosol] + 0.5 O2 [cytosol] => Water [cytosol] + 4 proton [extracellular space] + Menaquinone 8 [cytosol] | several | 1.10.3.12 | 1053185.3.3846_8.peg or 1053185.3.3847_7.peg or 1053185.3.3848_6.peg or 1053185.3.3849_5.peg | -
NADH dehydrogenase (menaquinone-8 & 0 protons) | proton + Menaquinone 8 + Nicotinamide adenine dinucleotide - reduced => Menaquinol 8 + Nicotinamide adenine dinucleotide | cytosol | 1.6.5.3 | (IE7_RS24155 or IE7_RS05730 or WP_043330127.1 or IE7_RS24860 or WP_001110235.1 or IE7_RS24215 or WP_000215909.1 or WP_000682078.1 or WP_000952330.1 or WP_000856612.1) or IE7_RS15190 | -
cytochrome oxidase bd (menaquinol-8: 2 protons) | 2 proton [cytosol] + Menaquinol 8 [cytosol] + 0.5 O2 [cytosol] => Water [cytosol] + 2 proton [extracellular space] + Menaquinone 8 [cytosol] | several | 1.10.3.12 | 1053185.3.1713_17.peg or 1053185.3.1714_19.peg or 1053185.3.4702.peg or 1053185.3.4703_19.peg or 1053185.3.5088_17.peg or 1053185.3.5089_19.peg | -
NADH dehydrogenase (menaquinone-8 & 2 protons) | 3 proton [cytosol] + Menaquinone 8 [cytosol] + Nicotinamide adenine dinucleotide - reduced [cytosol] => 2 proton [extracellular space] + Menaquinol 8 [cytosol] + Nicotinamide adenine dinucleotide [cytosol] | several | 1.6.5.3 | IE7_RS09155 or WP_001175540.1 | -
Nitrate reductase (Menaquinol-8) | 2 proton [cytosol] + Menaquinol 8 [cytosol] + Nitrate [cytosol] => Water [cytosol] + 2 proton [extracellular space] + Menaquinone 8 [cytosol] + Nitrite [cytosol] | several | 1.7.99.4 | 1053185.3.1891_1.peg or 1053185.3.1892_2.peg or 1053185.3.1893_4.peg or 1053185.3.1894_3.peg | -

Genes: IE7_RS25940, IE7_RS23360, IE7_RS25970, IE7_RS15960, IE7_RS04435, IE7_RS25945, WP_000847211.1, IE7_RS25930, IE7_RS25950, IE7_RS25935, IE7_RS19215, IE7_RS19200, IE7_RS19210, IE7_RS19205, IE7_RS07045, IE7_RS07050, IE7_RS07055, 1053185.3.3846_8.peg, 1053185.3.3847_7.peg, 1053185.3.3848_6.peg, 1053185.3.3849_5.peg, 1053185.3.1713_17.peg, 1053185.3.1714_19.peg, 1053185.3.4702.peg, 1053185.3.4703_19.peg, 1053185.3.5088_17.peg, 1053185.3.5089_19.peg, IE7_RS02960, IE7_RS02965, IE7_RS02950, IE7_RS02955, WP_000422260.1, IE7_RS13895, IE7_RS27670, WP_000608546.1, IE7_RS24765, IE7_RS09090, IE7_RS20450, WP_000829788.1, WP_001078268.1, IE7_RS16145, IE7_RS08735, WP_000448873.1, IE7_RS23500, WP_000381987.1, IE7_RS25480, WP_001286188.1, IE7_RS24155, IE7_RS05730, WP_043330127.1, IE7_RS24860, WP_001110235.1, IE7_RS24215, WP_000215909.1, WP_000682078.1, WP_000952330.1, WP_000856612.1, IE7_RS15190, IE7_RS09155, WP_001175540.1, IE7_RS25880, IE7_RS25905, IE7_RS25895, IE7_RS25875, IE7_RS25910, IE7_RS25885, IE7_RS25865, IE7_RS25890, IE7_RS25855, IE7_RS25870, IE7_RS25860, 1053185.3.1891_1.peg, 1053185.3.1892_2.peg, 1053185.3.1893_4.peg, 1053185.3.1894_3.peg, 1053185.3.1907_52.peg, 1053185.3.1908_49.peg, WP_000672831.1, WP_000161761.1